A KEGG organism pathway
Organism: Paenibacillus sp. FSL R5-0912 (Prokaryotes > Bacteria > Bacilli > Paenibacillus)
The steps and any description are KEGG's general ones. This genome's genes are matched to them by orthology.

[Reactions]
* 4-Hydroxy-2-oxopentanoate => Acetaldehyde. Acetaldehyde + Pyruvate <=> 4-Hydroxy-2-oxopentanoate (R00750, EC 4.1.3.39). Catalysed by 4-hydroxy 2-oxovalerate aldolase: R50912_07105.
* (3S)-3-Hydroxyadipyl-CoA => 3-Oxoadipyl-CoA. (3S)-3-Hydroxyadipyl-CoA + NAD+ <=> 3-Oxoadipyl-CoA + NADH + H+ (R06941, EC 1.1.1.157). Catalysed by 3-hydroxybutyryl-CoA dehydrogenase: R50912_21680.
* Phenylpyruvate <=> L-Phenylalanine. L-Phenylalanine + 2-Oxoglutarate <=> Phenylpyruvate + L-Glutamate (R00694, EC 2.6.1.9). Catalysed by histidinol-phosphate aminotransferase: R50912_21855.
* 2-Phenylacetamide => Phenylacetic acid. 2-Phenylacetamide + H2O <=> Phenylacetic acid + Ammonia (R02540, EC 3.5.1.4). Catalysed by amidase: R50912_04675, R50912_07185, R50912_07745, R50912_08850, R50912_15535.

The pathway described above: Phenylalanine metabolism - Paenibacillus sp. FSL R5-0912
KEGG pathway paeq00360
Class: Metabolism > Amino acid metabolism
